Phenylalanine, tyrosine and tryptophan biosynthesis in Gardnerella vaginalis
Subsystem of 2702.185 (emmamglass/bacterialvaginosis_interactions), a genome-scale metabolic model of Gardnerella vaginalis. It holds 13 reactions and 15 genes.
The model file names no subsystems; reactions are grouped by the subsystem or pathway that their identifiers have in BiGG, VMH, KEGG or MetaCyc, so a group may be only a fragment of its pathway.
Gene identifiers with a prefix, such as gvg:HMPREF0421_21086, appear to be sequence matches in KEGG and can belong to other species.

reaction | equation | compartment | EC | gene rule | PMID
rxn38710_c: ATP:shikimate 3-phosphotransferase | Shikimate + ATP ⇌ 3-phosphoshikimate + ADP + H+ | cytosol | 2.7.1.71 | gvg:HMPREF0421_21086 | -
rxn33166_c: 3-Phosphoshikimate 1-Carboxyvinyltransferase | Phosphoenolpyruvate + 3-phosphoshikimate → 5-O--1-Carboxyvinyl-3-phosphoshikimate + Phosphate | cytosol | 2.5.1.19 | gvg:HMPREF0421_20573 | -
rxn32460_c: Chorismate Synthase | 5-O--1-Carboxyvinyl-3-phosphoshikimate → Phosphate + Chorismate | cytosol | 4.2.3.5 | gvh:HMPREF9231_0449 | -
rxn33299_c: Chorismate Mutase | Chorismate → Prephenate | cytosol | 5.4.99.5 | gvh:HMPREF9231_1339 or gvg:HMPREF0421_21122 | -
rxn33078_c: Prephenate Dehydrogenase | Prephenate + NAD → NADH + CO2 + p-hydroxyphenylpyruvate | cytosol | 1.3.1.12 | gvh:HMPREF9231_0416 | -
rxn33346_c: Prephenate Dehydratase | H+ + Prephenate → H2O + CO2 + Phenylpyruvate | cytosol | 4.2.1.51, 4.2.1.91 | exm:U719_06275 or gvg:HMPREF0421_21122 or vbr:A6E01_16510 or bbay:A4V04_08065 or vow:A9237_17550 | -
rxn19253_c: L-Arogenate hydro-lyase (decarboxylating) | Pretyrosine + H+ → H2O + CO2 + L-Phenylalanine | cytosol | 4.2.1.51, 4.2.1.91 | exm:U719_06275 or gvg:HMPREF0421_21122 or vbr:A6E01_16510 or bbay:A4V04_08065 or vow:A9237_17550 | -
rxn38069_c: Dahpsyn-Rxn.N | H2O + Phosphoenolpyruvate + D-Erythrose4-phosphate → Phosphate + DAHP | cytosol | 2.5.1.54, 4.1.2.15 | gvg:HMPREF0421_20347 | -
rxn32559_c: 3-Dehydroquinate-Synthase-Rxn.D | DAHP → Phosphate + 5-Dehydroquinate | cytosol | 4.2.3.4 | gvg:HMPREF0421_21086 | -
rxn30580_c: 3-DEHYDROQUINATE-DEHYDRATASE-RXN | 5-Dehydroquinate ⇌ H2O + 3-Dehydroshikimate | cytosol | 4.2.1.10 | gvh:HMPREF9231_0451 | -
rxn27110_c: Shikimate 5-Dehydrogenase | NADP + Shikimate ⇌ NADPH + H+ + 3-Dehydroshikimate | cytosol | 1.1.1.25, 1.1.1.282 | gvg:HMPREF0421_20764 | -
rxn38274_c: ANPRT | Anthranilate + PRPP → PPi + H+ + N-5-phosphoribosyl-anthranilate | cytosol | 2.4.2.18 | daa:AKL17_1428 | -
rxn28082_c: Pra Isomerase | N-5-phosphoribosyl-anthranilate ⇌ 1-(2-carboxyphenylamino)-1-deoxyribulose 5-phosphate | cytosol | 5.3.1.24 | arf:AR1Y2_1678 | -